Membrane Lipid Metabolism in Achromobacter xylosoxidans
Subsystem of Achromobacter xylosoxidans GCA_000186185.1 (cristalzucsd/Achromobacter_xylosoxidans), a genome-scale metabolic model of Achromobacter xylosoxidans. It holds 43 reactions and 43 genes.
The model file names no subsystems; reactions are grouped by the subsystem or pathway that their identifiers have in BiGG, VMH, KEGG or MetaCyc, so a group may be only a fragment of its pathway.

- Stearoyl-CoA (n-C18:0CoA) + FAD ⇌ FADH2 + Trans-Octadec-2-enoyl-CoA in the cytoplasm. Acyl-CoA dehydrogenase (octadecanoyl-CoA), encoded by G_EFV84045__46__1 [EFV84045.1].
- (S)-3-Hydroxyoctadecanoyl-CoA ⇌ Trans-Octadec-2-enoyl-CoA + H2O in the cytoplasm. 3-hydroxyacyl-CoA dehydratase (3-hydroxyoctadecanoyl-CoA) (EC 4.2.1.134, 4.2.1.17), encoded by G_EFV87013__46__1 [EFV87013.1] or G_EFV84931__46__1 [EFV84931.1] or G_EFV83220__46__1 [EFV83220.1] or G_EFV82940__46__1 [EFV82940.1] or G_EFV82928__46__1 [EFV82928.1] or G_EFV87259__46__1 [EFV87259.1] or G_EFV85362__46__1 [EFV85362.1] or G_EFV86548__46__1 [EFV86548.1] or G_EFV85535__46__1 [EFV85535.1] or G_EFV84043__46__1 [EFV84043.1] or G_EFV84068__46__1 [EFV84068.1] or G_EFV86197__46__1 [EFV86197.1].
- Octadecenoyl-CoA (n-C18:1CoA) ⇌ Trans-Octadec-2-enoyl-CoA in the cytoplasm. 3-cis-2-trans-enoyl-CoA isomerase (EC 5.3.3.8), encoded by G_EFV84043__46__1 [EFV84043.1].
- Dodecanoyl-CoA (n-C12:0CoA) + FAD ⇌ FADH2 + Trans-Dodec-2-enoyl-CoA in the cytoplasm. Acyl-CoA dehydrogenase (dodecanoyl-CoA) (EC 1.3.99.3, 1.3.99.-, 1.3.3.6, 1.3.8.8, 1.3.8.7), encoded by G_EFV82926__46__1 [EFV82926.1] or G_EFV86546__46__1 [EFV86546.1] or G_EFV86090__46__1 [EFV86090.1].
- (S)-3-Hydroxydodecanoyl-CoA ⇌ H2O + Trans-Dodec-2-enoyl-CoA in the cytoplasm. 3-hydroxyacyl-CoA dehydratase (3-hydroxydodecanoyl-CoA) (EC 4.2.1.17, 4.2.1.74), encoded by G_EFV87013__46__1 [EFV87013.1] or G_EFV84931__46__1 [EFV84931.1] or G_EFV83220__46__1 [EFV83220.1] or G_EFV82940__46__1 [EFV82940.1] or G_EFV82928__46__1 [EFV82928.1] or G_EFV87259__46__1 [EFV87259.1] or G_EFV85362__46__1 [EFV85362.1] or G_EFV86548__46__1 [EFV86548.1] or G_EFV85535__46__1 [EFV85535.1] or G_EFV84043__46__1 [EFV84043.1] or G_EFV84068__46__1 [EFV84068.1] or G_EFV86197__46__1 [EFV86197.1].
- Octanoyl-CoA (n-C8:0CoA) + FAD ⇌ FADH2 + Trans-Oct-2-enoyl-CoA in the cytoplasm. Acyl-CoA dehydrogenase (octanoyl-CoA) (EC 1.3.99.3, 1.3.99.-, 1.3.3.6, 1.3.8.8, 1.3.8.7), encoded by G_EFV82926__46__1 [EFV82926.1] or G_EFV86546__46__1 [EFV86546.1] or G_EFV86090__46__1 [EFV86090.1].
- (S)-3-Hydroxyoctanoyl-CoA ⇌ H2O + Trans-Oct-2-enoyl-CoA in the cytoplasm. 3-hydroxyacyl-CoA dehydratase (3-hydroxyoctanoyl-CoA) (EC 4.2.1.17, 4.2.1.74), encoded by G_EFV87013__46__1 [EFV87013.1] or G_EFV84931__46__1 [EFV84931.1] or G_EFV84931__46__1 [EFV84931.1] or G_EFV83220__46__1 [EFV83220.1] or G_EFV83220__46__1 [EFV83220.1] or G_EFV83220__46__1 [EFV83220.1] or G_EFV87259__46__1 [EFV87259.1] or G_EFV87259__46__1 [EFV87259.1] or G_EFV86548__46__1 [EFV86548.1] or G_EFV84043__46__1 [EFV84043.1] or G_EFV84050__46__1 [EFV84050.1] or G_EFV84068__46__1 [EFV84068.1] or G_EFV86197__46__1 [EFV86197.1].
- Hexanoyl-CoA (n-C6:0CoA) + FAD ⇌ FADH2 + Trans-Hex-2-enoyl-CoA in the cytoplasm. Acyl-CoA dehydrogenase (hexanoyl-CoA) (EC 1.3.99.3), encoded by G_EFV84045__46__1 [EFV84045.1].
- (S)-3-Hydroxyhexanoyl-CoA ⇌ Trans-Hex-2-enoyl-CoA + H2O in the cytoplasm. 3-hydroxyacyl-CoA dehydratase (3-hydroxyhexanoyl-CoA) (EC 4.2.1.17, 4.2.1.74), encoded by G_EFV87013__46__1 [EFV87013.1] or G_EFV84931__46__1 [EFV84931.1] or G_EFV84931__46__1 [EFV84931.1] or G_EFV83220__46__1 [EFV83220.1] or G_EFV83220__46__1 [EFV83220.1] or G_EFV83220__46__1 [EFV83220.1] or G_EFV87259__46__1 [EFV87259.1] or G_EFV87259__46__1 [EFV87259.1] or G_EFV86548__46__1 [EFV86548.1] or G_EFV84043__46__1 [EFV84043.1] or G_EFV84050__46__1 [EFV84050.1] or G_EFV84068__46__1 [EFV84068.1] or G_EFV86197__46__1 [EFV86197.1].
- Decanoyl-CoA (n-C10:0CoA) + FAD ⇌ FADH2 + Trans-Dec-2-enoyl-CoA in the cytoplasm. Acyl-CoA dehydrogenase (decanoyl-CoA) (EC 1.3.99.3), encoded by G_EFV84045__46__1 [EFV84045.1].
- (S)-3-Hydroxydecanoyl-CoA ⇌ Trans-Dec-2-enoyl-CoA + H2O in the cytoplasm. 3-hydroxyacyl-CoA dehydratase (3-hydroxydecanoyl-CoA) (EC 4.2.1.17, 4.2.1.74), no gene assigned.
- Tetradecanoyl-CoA (n-C14:0CoA) + FAD ⇌ FADH2 + Trans-Tetradec-2-enoyl-CoA in the cytoplasm. Acyl-CoA dehydrogenase (tetradecanoyl-CoA) (EC 1.3.99.3, 1.3.8.9, 1.3.99.-, 1.3.3.6, 1.3.8.8, 1.3.8.7), encoded by G_EFV82926__46__1 [EFV82926.1] or G_EFV86546__46__1 [EFV86546.1] or G_EFV86090__46__1 [EFV86090.1].
- (S)-3-Hydroxytetradecanoyl-CoA ⇌ H2O + Trans-Tetradec-2-enoyl-CoA in the cytoplasm. 3-hydroxyacyl-CoA dehydratase (3-hydroxytetradecanoyl-CoA) (EC 4.2.1.17, 4.2.1.74), no gene assigned.
- Tetradecenoyl-CoA (n-C14:1CoA) ⇌ Trans-Tetradec-2-enoyl-CoA in the cytoplasm. 3-cis-2-trans-enoyl-CoA isomerase (EC 5.3.3.8), encoded by G_EFV84043__46__1 [EFV84043.1].
- H+ + 3-Oxooctadecanoyl-CoA + NADH ⇌ (S)-3-Hydroxyoctadecanoyl-CoA + NAD+ in the cytoplasm. 3-hydroxyacyl-CoA dehydrogenase (3-oxooctadecanoyl-CoA), peroxisomal (EC 1.1.1.35), encoded by G_EFV84936__46__1 [EFV84936.1] or G_EFV86692__46__1 [EFV86692.1] or G_EFV84050__46__1 [EFV84050.1] or G_EFV86042__46__1 [EFV86042.1].
- 3-Oxooctadecanoyl-CoA + CoA ⇌ Acetyl-CoA + Palmitoyl-CoA (n-C16:0CoA) in the cytoplasm. Acetyl-CoA acyltransferase (hexadecanoyl-CoA), (r), encoded by G_EFV84044__46__1 [EFV84044.1] or G_EFV87627__46__1 [EFV87627.1].
- Acetyl-CoA + ATP + Bicarbonate → H+ + ADP + Phosphate + Malonyl CoA in the cytoplasm. Acetyl-CoA carboxylase (EC 6.4.1.2), encoded by (G_EFV82540__46__1 [EFV82540.1] and G_EFV85182__46__1 [EFV85182.1]) or G_EFV83199__46__1 [EFV83199.1] or G_EFV83698__46__1 [EFV83698.1].
- Malonyl CoA + Acyl carrier protein ⇌ Malonyl-[acyl-carrier protein] + CoA in the cytoplasm. Malonyl-CoA-ACP transacylase (EC 2.3.1.85, 2.3.1.86, 2.3.1.0, 2.3.1.39, 2.3.1.-), encoded by G_EFV82534__46__1 [EFV82534.1].
- H+ + Acetyl-ACP + Malonyl-[acyl-carrier protein] → Acetoacetyl-ACP + CO2 + Acyl carrier protein in the cytoplasm. Beta-ketoacyl-ACP synthase (EC 2.3.1.180, 2.3.1.85, 2.3.1.86, 2.3.1.179, 2.3.1.-, 2.3.1.41), encoded by G_EFV82485__46__1 [EFV82485.1].
- Acetyl-CoA + Acyl carrier protein ⇌ Acetyl-ACP + CoA in the cytoplasm. Acetyl-CoA ACP transacylase (EC 2.3.1.180, 2.3.1.85, 2.3.1.86, 2.3.1.179, 2.3.1.-, 2.3.1.38, 2.3.1.41), encoded by G_EFV82485__46__1 [EFV82485.1] or G_EFV85436__46__1 [EFV85436.1] or G_EFV82533__46__1 [EFV82533.1] or G_EFV85113__46__1 [EFV85113.1].
- H+ + Malonyl-[acyl-carrier protein] → Acetyl-ACP + CO2 in the cytoplasm. Malonyl-ACP decarboxylase (EC 4.1.1.87), encoded by G_EFV82485__46__1 [EFV82485.1].
- H+ + Acetyl-CoA + Malonyl-[acyl-carrier protein] → Acetoacetyl-ACP + CoA + CO2 in the cytoplasm. Beta-ketoacyl-ACP synthase (2) (EC 2.3.1.180), encoded by G_EFV82533__46__1 [EFV82533.1].
- Acetyl-CoA + Tetradecanoyl-CoA (n-C14:0CoA) ⇌ 3-Oxohexadecanoyl-CoA + CoA in the cytoplasm. Acetyl-CoA C-acyltransferase (tetradecanoyl-CoA) (r) (EC 2.3.1.9, 2.3.1.16, 2.3.1.155), encoded by G_EFV84776__46__1 [EFV84776.1] or G_EFV84718__46__1 [EFV84718.1] or G_EFV86547__46__1 [EFV86547.1] or G_EFV85576__46__1 [EFV85576.1] or G_EFV85602__46__1 [EFV85602.1] or G_EFV85610__46__1 [EFV85610.1] or G_EFV84044__46__1 [EFV84044.1] or G_EFV84056__46__1 [EFV84056.1] or G_EFV86089__46__1 [EFV86089.1] or G_EFV87627__46__1 [EFV87627.1].
- 3-Oxohexadecanoyl-CoA + H+ + NADH ⇌ NAD+ + (S)-3-Hydroxyhexadecanoyl-CoA in the cytoplasm. 3-hydroxyacyl-CoA dehydrogenase (3-oxohexadecanoyl-CoA) (EC 1.1.1.35, 1.1.1.211), encoded by G_EFV84936__46__1 [EFV84936.1] or G_EFV86692__46__1 [EFV86692.1] or G_EFV86548__46__1 [EFV86548.1] or G_EFV86548__46__1 [EFV86548.1] or G_EFV84050__46__1 [EFV84050.1] or G_EFV86042__46__1 [EFV86042.1].
- (S)-3-Hydroxyhexadecanoyl-CoA ⇌ H2O + Trans-Hexadec-2-enoyl-CoA in the cytoplasm. 3-hydroxyacyl-CoA dehydratase (3-hydroxyhexadecanoyl-CoA) (EC 4.2.1.17, 4.2.1.74), encoded by G_EFV84043__46__1 [EFV84043.1].
- Palmitoyl-CoA (n-C16:0CoA) + FAD ⇌ FADH2 + Trans-Hexadec-2-enoyl-CoA in the cytoplasm. Acyl-CoA dehydrogenase (hexadecanoyl-CoA) (EC 1.3.99.3, 1.3.8.9, 1.3.99.-, 1.3.3.6, 1.3.8.8, 1.3.8.7), encoded by G_EFV82926__46__1 [EFV82926.1] or G_EFV86546__46__1 [EFV86546.1] or G_EFV86090__46__1 [EFV86090.1].
- Hexadecenoyl-CoA (n-C16:1CoA) ⇌ Trans-Hexadec-2-enoyl-CoA in the cytoplasm. 3-cis-2-trans-enoyl-CoA isomerase (EC 5.3.3.8), encoded by G_EFV84043__46__1 [EFV84043.1].
- Acetyl-CoA + Butanoyl-CoA ⇌ 3-Oxohexanoyl-CoA + CoA in the cytoplasm. Acetyl-CoA C-acyltransferase (butanoyl-CoA) (r) (EC 2.3.1.9, 2.3.1.16), encoded by G_EFV84776__46__1 [EFV84776.1] or G_EFV84718__46__1 [EFV84718.1] or G_EFV86547__46__1 [EFV86547.1] or G_EFV85576__46__1 [EFV85576.1] or G_EFV85602__46__1 [EFV85602.1] or G_EFV85610__46__1 [EFV85610.1] or G_EFV84044__46__1 [EFV84044.1] or G_EFV84056__46__1 [EFV84056.1] or G_EFV86089__46__1 [EFV86089.1] or G_EFV87627__46__1 [EFV87627.1].
- H+ + 3-Oxohexanoyl-CoA + NADH ⇌ NAD+ + (S)-3-Hydroxyhexanoyl-CoA in the cytoplasm. 3-hydroxyacyl-CoA dehydrogenase (3-oxohexanoyl-CoA) (EC 1.1.1.35, 1.1.1.211), encoded by G_EFV84936__46__1 [EFV84936.1] or G_EFV86692__46__1 [EFV86692.1] or G_EFV84050__46__1 [EFV84050.1] or G_EFV86042__46__1 [EFV86042.1].
- Acetyl-CoA + Hexanoyl-CoA (n-C6:0CoA) ⇌ 3-Oxooctanoyl-CoA + CoA in the cytoplasm. Acetyl-CoA C-acyltransferase (hexanoyl-CoA) (r) (EC 2.3.1.9), encoded by G_EFV87627__46__1 [EFV87627.1].
- H+ + 3-Oxooctanoyl-CoA + NADH ⇌ NAD+ + (S)-3-Hydroxyoctanoyl-CoA in the cytoplasm. 3-hydroxyacyl-CoA dehydrogenase (3-oxooctanoyl-CoA) (EC 1.1.1.35, 1.1.1.211), encoded by G_EFV84936__46__1 [EFV84936.1] or G_EFV86692__46__1 [EFV86692.1] or G_EFV86548__46__1 [EFV86548.1] or G_EFV84043__46__1 [EFV84043.1] or G_EFV84050__46__1 [EFV84050.1] or G_EFV86042__46__1 [EFV86042.1].
- Acetyl-CoA + Octanoyl-CoA (n-C8:0CoA) ⇌ 3-Oxodecanoyl-CoA + CoA in the cytoplasm. Acetyl-CoA C-acyltransferase (octanoyl-CoA) (r) (EC 2.3.1.9, 2.3.1.16), encoded by G_EFV84776__46__1 [EFV84776.1] or G_EFV84718__46__1 [EFV84718.1] or G_EFV86547__46__1 [EFV86547.1] or G_EFV85576__46__1 [EFV85576.1] or G_EFV85602__46__1 [EFV85602.1] or G_EFV85610__46__1 [EFV85610.1] or G_EFV84044__46__1 [EFV84044.1] or G_EFV84056__46__1 [EFV84056.1] or G_EFV86089__46__1 [EFV86089.1] or G_EFV87627__46__1 [EFV87627.1].
- H+ + 3-Oxodecanoyl-CoA + NADH ⇌ NAD+ + (S)-3-Hydroxydecanoyl-CoA in the cytoplasm. 3-hydroxyacyl-CoA dehydrogenase (3-oxodecanoyl-CoA) (EC 1.1.1.35, 1.1.1.211), encoded by G_EFV84936__46__1 [EFV84936.1] or G_EFV86692__46__1 [EFV86692.1] or G_EFV86548__46__1 [EFV86548.1] or G_EFV86548__46__1 [EFV86548.1] or G_EFV84050__46__1 [EFV84050.1] or G_EFV86042__46__1 [EFV86042.1].
- Acetyl-CoA + Decanoyl-CoA (n-C10:0CoA) ⇌ 3-Oxododecanoyl-CoA + CoA in the cytoplasm. Acetyl-CoA C-acyltransferase (decanoyl-CoA) (r) (EC 2.3.1.9), encoded by G_EFV87627__46__1 [EFV87627.1].
- H+ + 3-Oxododecanoyl-CoA + NADH ⇌ NAD+ + (S)-3-Hydroxydodecanoyl-CoA in the cytoplasm. 3-hydroxyacyl-CoA dehydrogenase (3-oxododecanoyl-CoA) (EC 1.1.1.35, 1.1.1.211), encoded by G_EFV84936__46__1 [EFV84936.1] or G_EFV86692__46__1 [EFV86692.1] or G_EFV86548__46__1 [EFV86548.1] or G_EFV86548__46__1 [EFV86548.1] or G_EFV84050__46__1 [EFV84050.1] or G_EFV86042__46__1 [EFV86042.1].
- Acetyl-CoA + Dodecanoyl-CoA (n-C12:0CoA) ⇌ 3-Oxotetradecanoyl-CoA + CoA in the cytoplasm. Acetyl-CoA C-acyltransferase (dodecanoyl-CoA) (r) (EC 2.3.1.9, 2.3.1.16), encoded by G_EFV84776__46__1 [EFV84776.1] or G_EFV84718__46__1 [EFV84718.1] or G_EFV86547__46__1 [EFV86547.1] or G_EFV85576__46__1 [EFV85576.1] or G_EFV85602__46__1 [EFV85602.1] or G_EFV85610__46__1 [EFV85610.1] or G_EFV84044__46__1 [EFV84044.1] or G_EFV84056__46__1 [EFV84056.1] or G_EFV86089__46__1 [EFV86089.1] or G_EFV87627__46__1 [EFV87627.1].
- H+ + 3-Oxotetradecanoyl-CoA + NADH ⇌ NAD+ + (S)-3-Hydroxytetradecanoyl-CoA in the cytoplasm. 3-hydroxyacyl-CoA dehydrogenase (3-oxotetradecanoyl-CoA) (EC 1.1.1.35, 1.1.1.211), encoded by G_EFV84936__46__1 [EFV84936.1] or G_EFV86692__46__1 [EFV86692.1] or G_EFV86548__46__1 [EFV86548.1] or G_EFV86548__46__1 [EFV86548.1] or G_EFV84050__46__1 [EFV84050.1] or G_EFV86042__46__1 [EFV86042.1].
- 2 Acetyl-CoA ⇌ Acetoacetyl-CoA + CoA in the cytoplasm. Acetyl-CoA C-acetyltransferase (EC 2.3.1.9), encoded by G_EFV87627__46__1 [EFV87627.1].
- H+ + Acetoacetyl-CoA + NADH ⇌ (S)-3-Hydroxybutanoyl-CoA + NAD+ in the cytoplasm. 3-hydroxyacyl-CoA dehydrogenase (acetoacetyl-CoA) (EC 1.1.1.35), encoded by G_EFV84936__46__1 [EFV84936.1] or G_EFV86692__46__1 [EFV86692.1] or G_EFV84050__46__1 [EFV84050.1] or G_EFV86042__46__1 [EFV86042.1] or G_EFV86548__46__1 [EFV86548.1] or G_EFV87610__46__1 [EFV87610.1] or G_EFV84043__46__1 [EFV84043.1].
- (S)-3-Hydroxybutanoyl-CoA ⇌ H2O + Crotonoyl-CoA in the cytoplasm. 3-hydroxyacyl-CoA dehydratase (3-hydroxybutanoyl-CoA) (EC 4.2.1.150, 4.2.1.17, 4.2.1.55), encoded by G_EFV87013__46__1 [EFV87013.1] or G_EFV84931__46__1 [EFV84931.1] or G_EFV84931__46__1 [EFV84931.1] or G_EFV83220__46__1 [EFV83220.1] or G_EFV83220__46__1 [EFV83220.1] or G_EFV83220__46__1 [EFV83220.1] or G_EFV87259__46__1 [EFV87259.1] or G_EFV87259__46__1 [EFV87259.1] or G_EFV86548__46__1 [EFV86548.1] or G_EFV84043__46__1 [EFV84043.1] or G_EFV84050__46__1 [EFV84050.1] or G_EFV84068__46__1 [EFV84068.1] or G_EFV86197__46__1 [EFV86197.1].
- FADH2 + Crotonoyl-CoA → Butanoyl-CoA + FAD in the cytoplasm. Acyl-CoA dehydrogenase (butanoyl-CoA), encoded by G_EFV86424__46__1 [EFV86424.1].
- Butanoyl-CoA + FAD → FADH2 + Crotonoyl-CoA in the cytoplasm. Acyl-CoA dehydrogenase (butanoyl-CoA) (EC 1.3.99.3, 1.3.8.1, 1.3.99.-, 1.3.3.6, 1.3.8.7), encoded by G_EFV86424__46__1 [EFV86424.1] or G_EFV86091__46__1 [EFV86091.1].
- Acetyl-CoA + Oxalate ⇌ Acetate + Oxalyl-CoA in the cytoplasm. Acetyl-CoA:oxalate CoA-transferase, encoded by G_EFV84935__46__1 [EFV84935.1].